1-Acyl-sn-glycero-3-phosphoethanolamine (N-C16:0) metabolism (SMP0690846)

Organism: Leptosphaeria maculans
Category: Metabolite Pathway / Metabolic
Propagated by homology from SMP0653487

Summary:
The metabolism of 1-Acyl-sn-glycero-3-phosphoethanolamine compounds represents a tightly coordinated sequence of biosynthetic and degradative processes that connect lipid metabolism with central carbon pathways such as glycolysis. The pathway typically begins with the formation of glycerol 3-phosphate, generated through the NADPH-dependent reduction of dihydroxyacetone phosphate (DHAP) by glycerol-3-phosphate dehydrogenase, linking the lipid pathway to glycolytic intermediates. This glycerol 3-phosphate then serves as a foundational scaffold for phospholipid biosynthesis. In the first acylation step, glycerol-3-phosphate acyltransferase transfers an acyl group from a corresponding acyl-CoA (such as lauroyl-, myristoyl-, or palmitoyl-CoA) to the sn-1 position, producing a lysophosphatidic acid (LysoPA) species. A second acyl chain, typically unsaturated, is added at the sn-2 position by 1-acylglycerol-3-phosphate O-acyltransferase, forming a fully acylated phosphatidic acid (PA). This PA is then activated by CDP-diglyceride synthetase using cytidine triphosphate (CTP) to yield CDP-diacylglycerol (CDP-DG), a key intermediate in the biosynthesis of phospholipids. Through the action of phosphatidylserine synthase, L-serine is incorporated to form phosphatidylserine (PS), which is subsequently decarboxylated by phosphatidylserine decarboxylase to produce phosphatidylethanolamine (PE). This PE can then undergo N-acylation of its ethanolamine headgroup, catalyzed by phospholipase A1, which transfers an additional acyl group (often saturated) from an acyl-CoA to form 1-Acyl-sn-glycero-3-phosphoethanolamine (N-acyl-PE). At this point, the N-acyl-PE molecule may function as a membrane-associated signaling or structural lipid. However, it can also be routed back into central metabolism. Glycerophosphoryl diester phosphodiesterase hydrolyzes the compound to yield 1-acyl-sn-glycerol 3-phosphate, ethanolamine, and a proton. The liberated ethanolamine is further catabolized by ethanolamine ammonia-lyase, which converts it into acetaldehyde and ammonia. Acetaldehyde is then oxidized by acetaldehyde dehydrogenase in the presence of NAD⁺ and Coenzyme A to form acetyl-CoA, a core metabolic intermediate that feeds directly into the TCA cycle or glycolysis via the acetyl-CoA.